Cardiolipin Biosynthesis CL(a-13:0/i-14:0/18:0/i-19:0) (SMP0559379, PW591363)

Organism: Bos taurus
Category: Metabolite Pathway / Metabolic
Propagated by homology from SMP0388188

Description:
Cardiolipin (CL) is an important component of the inner mitochondrial membrane where it constitutes about 20% of the total lipid composition. It is essential for the optimal function of numerous enzymes that are involved in mitochondrial energy metabolism (Wikipedia). Cardiolipin biosynthesis occurs mainly in the mitochondria, but there also exists an alternative synthesis route for CDP-diacylglycerol that takes place in the endoplasmic reticulum. This second route may supplement this pathway. All membrane-localized enzymes are coloured dark green in the image. First, dihydroxyacetone phosphate (or glycerone phosphate) from glycolysis is used by the cytosolic enzyme glycerol-3-phosphate dehydrogenase [NAD(+)] to synthesize sn-glycerol 3-phosphate. Second, the mitochondrial outer membrane enzyme glycerol-3-phosphate acyltransferase esterifies an acyl-group to the sn-1 position of sn-glycerol 3-phosphate to form 1-acyl-sn-glycerol 3-phosphate (lysophosphatidic acid or LPA). Third, the enzyme 1-acyl-sn-glycerol-3-phosphate acyltransferase converts LPA into phosphatidic acid (PA or 1,2-diacyl-sn-glycerol 3-phosphate) by esterifying an acyl-group to the sn-2 position of the glycerol backbone. PA is then transferred to the inner mitochondrial membrane to continue cardiolipin synthesis. Fourth, magnesium-dependent phosphatidate cytidylyltransferase catalyzes the conversion of PA into CDP-diacylglycerol. Fifth, CDP-diacylglycerol--glycerol-3-phosphate 3-phosphatidyltransferase synthesizes phosphatidylglycerophosphate (PGP). Sixth, phosphatidylglycerophosphatase and protein-tyrosine phosphatase dephosphorylates PGP to form phosphatidylglycerol (PG). Last, cardiolipin synthase catalyzes the synthesis of cardiolipin by transferring a phosphatidyl group from a second CDP-diacylglycerol to PG. It requires a divalent metal cation cofactor.

Proteins:
Glycerol-3-phosphate dehydrogenase [NAD(+)], cytoplasmic (GPD1, Q5EA88); Glycerol-3-phosphate dehydrogenase [NAD(+)], cytoplasmic (GPD1, Q2HJE6); Phosphatidate cytidylyltransferase 2 (CDS2, A0JNC1); CDP-diacylglycerol--glycerol-3-phosphate 3-phosphatidyltransferase, mitochondrial (PGS1, Q2KJ28); Glycerol-3-phosphate acyltransferase; 1-Acyl-sn-glycerol-3-phosphate acyltransferase epsilon; Phosphatidylglycerophosphatase and protein-tyrosine phosphatase 1; Cardiolipin synthase

Genes in the diagram:
GPAM, AGPAT4, PTPMT1, CRLS1

Metabolites:
Anteisotridecanoyl-CoA; CDP-DG(a-13:0/i-14:0); Coenzyme A; Cytidine monophosphate; Cytidine triphosphate; Dihydroxyacetone phosphate; Glycerol 3-phosphate; Hydrogen Ion; Isotetradecanoyl-CoA; LysoPA(a-13:0/0:0); NAD; NADH; PA(a-13:0/i-14:0); PG(16:0/16:0); PGP(a-13:0/i-14:0); Phosphate; Pyrophosphate; Water

Reactions among these elements:
1. Dihydroxyacetone phosphate + NADH => Glycerol 3-phosphate + NAD; enzyme: Glycerol-3-phosphate dehydrogenase [NAD(+)], cytoplasmic (GPD1)
2. Anteisotridecanoyl-CoA + Glycerol 3-phosphate => Coenzyme A + LysoPA(a-13:0/0:0); enzyme: Glycerol-3-phosphate acyltransferase
3. LysoPA(a-13:0/0:0) + Isotetradecanoyl-CoA => PA(a-13:0/i-14:0) + Coenzyme A; enzyme: 1-Acyl-sn-glycerol-3-phosphate acyltransferase epsilon
4. Cytidine triphosphate + PA(a-13:0/i-14:0) => Pyrophosphate + CDP-DG(a-13:0/i-14:0); enzyme: Phosphatidate cytidylyltransferase 2
5. CDP-DG(a-13:0/i-14:0) + Glycerol 3-phosphate => PGP(a-13:0/i-14:0) + Cytidine monophosphate; enzyme: CDP-diacylglycerol--glycerol-3-phosphate 3-phosphatidyltransferase, mitochondrial

References:
PMID 16305752, PMID 16276094, PMID 19393038